AGORA2 Helicobacter pylori Hp A 27: Respiration
Organism: Helicobacter pylori Hp A 27
6 reactions and 6 genes.
Reactions are grouped by the subsystem they have in other AGORA2 strains.

reaction | equation | compartment | EC | gene rule | PMID
ATPS4pp: ATP synthase (four protons for one ATP), periplasmatic | ADP [cytoplasm] + 4 proton [periplasm] + hydrogenphosphate [cytoplasm] => ATP [cytoplasm] + Water [cytoplasm] + 3 proton [cytoplasm] | several | - | - | -
CYO1b: cytochrome-c oxidase (2 protons) | 2 Ferrocytochrome C + 2 proton + 0.5 O2 => 2 Ferricytochrome c + Water | cytoplasm | 1.9.3.1 | DV47_RS03315 or DV47_RS03310 or DV47_RS03305 or DV47_RS03300 | -
CYOmqpp: Cytochrome oxidase, proton pump (Menaquinol), periplasmatic | 4 proton [cytoplasm] + Menaquinol 8 [cytoplasm] + 0.5 O2 [cytoplasm] => Water [cytoplasm] + 4 proton [periplasm] + Menaquinone 8 [cytoplasm] | several | - | - | -
FE2DH: Fe2 NAD oxidoreductase | 2 Fe2+ + proton + Nicotinamide adenine dinucleotide <=> 2 Fe3+ + Nicotinamide adenine dinucleotide - reduced | cytoplasm | - | DV47_RS03780 | -
FLVRx: flavin reductase (NAD) | proton + Nicotinamide adenine dinucleotide - reduced + Riboflavin => Nicotinamide adenine dinucleotide + Reduced riboflavin | cytoplasm | 1.5.1.36, 1.5.1.41 | DV47_RS05285 | -
NADH6pp: NADH dehydrogenase (ubiquinone-8 & 3.5 protons), periplasmatic | 4.5 proton [cytoplasm] + Nicotinamide adenine dinucleotide - reduced [cytoplasm] + Ubiquinone-8 [cytoplasm] => 3.5 proton [periplasm] + Nicotinamide adenine dinucleotide [cytoplasm] + Ubiquinol-8 [cytoplasm] | several | - | - | -